One subsystem of AGORA2 Aeromonas hydrophila 187, a genome-scale metabolic model of Aeromonas hydrophila 187, version 2.01: 9 reactions and 17 genes.

reaction | equation | compartment | EC | gene rule | PMID
2-dehydro-3-deoxy-6-phosphogalactonate aldolase | 2-Dehydro-3-deoxy-D-galactonate 6-phosphate <=> Glyceraldehyde 3-phosphate + Pyruvate | cytosol | 4.1.2.21 | F880_RS0111565 or WP_010635977.1 | -
Tagatose-bisphosphate aldolase | D-Tagatose 1,6-biphosphate <=> Dihydroxyacetone phosphate + Glyceraldehyde 3-phosphate | cytosol | 4.1.2.40 | F880_RS0110815 | -
UTP-Glucose-1-Phosphate Uridylyltransferase | D-Glucose 1-phosphate + proton + UTP <=> Diphosphate + UDPglucose | cytosol | 2.7.7.9 | F880_RS0118690 or WP_005309577.1 | -
UDPglucose 4-Epimerase | UDPglucose <=> UDP-D-galactose(2-) | cytosol | 5.1.3.2 | WP_017782300.1 or F880_RS0109925 or F880_RS0101045 or WP_017781209.1 or WP_017783561.1 or F880_RS0120385 | -
Galactose-1-Phosphate Uridylyltransferase | D-galactopyranose 1-phosphate + proton + UTP <=> Diphosphate + UDP-D-galactose(2-) | cytosol | 2.7.7.10, 2.7.7.64 | F880_RS0101050 or WP_026140857.1 | -
3-Ketolactose galactohydrolase | 3-Ketolactose + Water <=> 3-Keto-beta-D-galactose + beta D-glucose | cytosol | - | F880_RS0101035 | -
b-galactosidase | Water + Lactose => D-Galactose + D-glucose | cytosol | 3.2.1.23 | F880_RS0101035 or F880_RS0101035 | -
Galactokinase | ATP + D-Galactose => ADP + D-galactopyranose 1-phosphate + proton | cytosol | 2.7.1.6 | WP_017781211.1 or F880_RS0101055 | -
1,4-Lactone hydroxyacylhydrolase | 1,4-Lactone + Water <=> 4-Hydroxyacid + proton | cytosol | - | WP_005308653.1 | -

Subsystem: Galactose metabolism